Sphingolipid metabolism - Escherichia coli APEC O78 (APEC)
KEGG pathway ecoa00600
Organism: Escherichia coli APEC O78 (APEC) (Prokaryotes > Bacteria > Enterobacteria > Escherichia)
Projected from a reference pathway through KEGG orthologs, so not all of it need apply to this organism.
Class: Metabolism > Lipid metabolism

Reactions:
  Digalactosylceramide => Galactosylceramide. Digalactosylceramide + H2O <=> Galactosylceramide + D-Galactose (R04019, EC 3.2.1.22). Catalysed by alpha-galactosidase: APECO78_01525.
  Lactosylceramide => Glucosylceramide. Lactosylceramide + H2O <=> Glucosylceramide + D-Galactose (R03355, EC 3.2.1.23). Catalysed by beta-galactosidase: APECO78_05240.
  alpha-D-Galactosyl-(1->4)-beta-D-galactosyl-(1->4)-beta-D-glucosyl-(1<->1)-ceramide => Lactosylceramide. alpha-D-Galactosyl-(1->4)-beta-D-galactosyl-(1->4)-beta-D-glucosyl-(1<->1)-ceramide + H2O <=> D-Galactose + Lactosylceramide (R03618, EC 3.2.1.22). Catalysed by alpha-galactosidase: APECO78_01525.

Compounds on the reference map, across all species:
L-Serine; Palmitoyl-CoA; N-Acylsphingosine; Sphingosine; Ethanolamine phosphate; Sphingomyelin; Sphinganine; Sphinganine 1-phosphate; Glucosylceramide; Lactosylceramide; Psychosine; Galactosylceramide; 3-Dehydrosphinganine; Ceramide 1-phosphate; D-Glucosylsphingosine; Globoside; Lactosylceramide sulfate; Sphingosyl-phosphocholine; GM3; alpha-D-Galactosyl-(1->4)-beta-D-galactosyl-(1->4)-beta-D-glucosyl-(1<->1)-ceramide; N-Acetyl-D-galactosaminyl-(N-acetylneuraminyl)-D-galactosyl-D-glucosylceramide; D-Galactosyl-N-acetyl-D-galactosaminyl-(N-acetylneuraminyl)-D-galactosyl-D-glucosylceramide; Ceramide 2-aminoethylphosphonate; Ceramide phosphoethanolamine; Sphingosine 1-phosphate; Sulfatide; Digalactosylceramide; Digalactosylceramide sulfate; GM4; GA2; GA1; Dihydroceramide; Phytosphingosine; Phytoceramide; Gangliotriaosylceramide-II3 sulfate

Related pathways:
  Glycine, serine and threonine metabolism
